# Phosphatidylcholine Biosynthesis PC(20:5(5Z,8Z,11Z,14Z,17Z)/18:1(9Z)) (PW168268)

Organism: Rattus norvegicus
Category: Metabolic
Propagated by homology from PW015644

## Description
Phosphatidylcholines (PC) are a class of phospholipids that incorporate a phosphocholine headgroup into a diacylglycerol backbone. They are the most abundant phospholipid in eukaryotic cell membranes and has both structural and signalling roles. In eukaryotes, there exist two phosphatidylcholine biosynthesis pathways: the Kennedy pathway and the methylation pathway. The Kennedy pathway begins with the direct phosphorylation of free choline into phosphocholine followed by conversion into CDP-choline and subsequently phosphatidylcholine. It is the major synthesis route in animals. The methylation pathway involves the 3 successive methylations of phosphatidylethanolamine to form phosphatidylcholine. The first reaction of the Kennedy pathway involves the cytosol-localized enzyme choline/ethanolamine kinase catalyzing the conversion of choline into phosphocholine. Second, choline-phosphate cytidylyltransferase, localized to the endoplasmic reticulum membrane, catalyzes the conversion of phosphocholine to CDP-choline. Last, choline/ethanolaminephosphotransferase catalyzes phosphatidylcholine biosynthesis from CDP-choline. It requires either magnesium or manganese ions as cofactors. A parallel Kennedy pathway forms phosphatidylethanolamine from ethanolamine - the only difference being a different enzyme, ethanolamine-phosphate cytidylyltransferase, catalyzing the second step. Phosphatidylethanolamine is also synthesized from phosphatidylserine in the mitochondrial membrane by phosphatidylserine decarboxylase. Phosphatidylethanolamine funnels into the methylation pathway in which phosphatidylethanolamine N-methyltransferase (PEMT) then catalyzes three sequential N-methylation steps to convert phosphatidylethanolamine to phosphatidylcholine. PEMT uses S-adenosyl-L-methionine as a methyl donor.

## Proteins
Ethanolamine-phosphate cytidylyltransferase (Pcyt2, Q6AZ30); Ethanolamine-phosphate cytidylyltransferase (Pcyt2, O88637); Phosphatidylethanolamine N-methyltransferase (Pemt, Q08388); Phosphatidylethanolamine N-methyltransferase (Pemt, Q5BK89); Choline-phosphate cytidylyltransferase; Choline/ethanolamine kinase; Choline/EthanolaminePhosphoTransferase

## Genes in the diagram
Pcyt1b, Etnk2, Selenoi, Pisd

## Metabolites
Adenosine diphosphate; Adenosine triphosphate; Carbon dioxide; CDP-Choline; CDP-ethanolamine; Choline; Cytidine monophosphate; Cytidine triphosphate; DG(20:5(5Z,8Z,11Z,14Z,17Z)/18:1(9Z)/0:0); Ethanolamine; Hydrogen Ion; O-Phosphoethanolamine; PC(20:5(5Z,8Z,11Z,14Z,17Z)/18:1(9Z)); PE(20:5(5Z,8Z,11Z,14Z,17Z)/18:1(9Z)); PE-NMe(20:5(5Z,8Z,11Z,14Z,17Z)/18:1(9Z)); PE-NMe2(20:5(5Z,8Z,11Z,14Z,17Z)/18:1(9Z)); Phosphorylcholine; PS(20:5(5Z,8Z,11Z,14Z,17Z)/18:1(9Z)); Pyrophosphate; S-Adenosylhomocysteine; S-Adenosylmethionine

## Reactions among these elements
1. Ethanolamine + Adenosine triphosphate => O-Phosphoethanolamine + Adenosine diphosphate + Hydrogen Ion; catalysed by Choline/ethanolamine kinase (Chka)
2. Cytidine triphosphate + O-Phosphoethanolamine => Pyrophosphate + CDP-ethanolamine; catalysed by Ethanolamine-phosphate cytidylyltransferase (Pcyt2)
3. CDP-ethanolamine + DG(20:5(5Z,8Z,11Z,14Z,17Z)/18:1(9Z)/0:0) => Cytidine monophosphate + PE(20:5(5Z,8Z,11Z,14Z,17Z)/18:1(9Z)); catalysed by Choline/ethanolaminephosphotransferase
4. S-Adenosylmethionine + PE(20:5(5Z,8Z,11Z,14Z,17Z)/18:1(9Z)) => S-Adenosylhomocysteine + PE-NMe(20:5(5Z,8Z,11Z,14Z,17Z)/18:1(9Z)); catalysed by Phosphatidylethanolamine N-methyltransferase
5. PE-NMe(20:5(5Z,8Z,11Z,14Z,17Z)/18:1(9Z)) + S-Adenosylmethionine => PE-NMe2(20:5(5Z,8Z,11Z,14Z,17Z)/18:1(9Z)) + S-Adenosylhomocysteine; catalysed by Phosphatidylethanolamine N-methyltransferase
6. S-Adenosylmethionine + PE-NMe2(20:5(5Z,8Z,11Z,14Z,17Z)/18:1(9Z)) => S-Adenosylhomocysteine + PC(20:5(5Z,8Z,11Z,14Z,17Z)/18:1(9Z)); catalysed by Phosphatidylethanolamine N-methyltransferase
7. Choline + Adenosine triphosphate => Phosphorylcholine + Adenosine diphosphate; catalysed by Choline/ethanolamine kinase (Chka)
8. Phosphorylcholine + Cytidine triphosphate + Hydrogen Ion => CDP-Choline + Pyrophosphate; catalysed by Choline-phosphate cytidylyltransferase (Pcyt1a)
9. CDP-Choline + DG(20:5(5Z,8Z,11Z,14Z,17Z)/18:1(9Z)/0:0) => Cytidine monophosphate + Hydrogen Ion + PC(20:5(5Z,8Z,11Z,14Z,17Z)/18:1(9Z)); catalysed by Choline/ethanolaminephosphotransferase
10. Phosphorylcholine => CDP-Choline; catalysed by Choline-phosphate cytidylyltransferase A (Pcyt2)
11. PS(20:5(5Z,8Z,11Z,14Z,17Z)/18:1(9Z)) => PE(20:5(5Z,8Z,11Z,14Z,17Z)/18:1(9Z)) + Carbon dioxide; catalysed by Phosphatidylserine decarboxylase